Riboflavin metabolism in Spiroplasma diminutum CUAS-1
Subsystem of KBase model GCF_000439455.1, a genome-scale metabolic model of Spiroplasma diminutum CUAS-1. It holds 9 reactions and 1 gene.
The model file names no subsystems; reactions are grouped by the subsystem or pathway that their identifiers have in BiGG, VMH, KEGG or MetaCyc, so a group may be only a fragment of its pathway.

reaction | equation | compartment | EC | gene rule | PMID
rxn05040_c0: D-ribulose 5-phosphate formate-lyase (L-3,4-dihydroxybutan-2-one 4-phosphate-forming) | D-Ribulose5-phosphate → Formate + H+ + 3-4-dihydroxy-2-butanone4-phosphate | cytosol | 4.1.99.12 | - | -
rxn03080_c0: 5-amino-6-(D-ribitylamino)uracil butanedionetransferase | 4--1-D-Ribitylamino-5-aminouracil + 3-4-dihydroxy-2-butanone4-phosphate → 2 H2O + Phosphate + H+ + 6-7-Dimethyl-8--1-D-ribityllumazine | cytosol | 2.5.1.78 | - | -
rxn00048_c0: 6,7-Dimethyl-8-(1-D-ribityl)lumazine:6,7-dimethyl-8-(1-D-ribityl)lumazine 2,3-butanediyltransferase | H+ + 2 6-7-Dimethyl-8--1-D-ribityllumazine → Riboflavin + 4--1-D-Ribitylamino-5-aminouracil | cytosol | 2.5.1.9 | - | -
rxn00392_c0: ATP:riboflavin 5'-phosphotransferase | ATP + Riboflavin ⇌ ADP + FMN + H+ | cytosol | 2.7.1.26 | SDIMI_RS04455 | -
rxn00122_c0: ATP:FMN adenylyltransferase | ATP + FMN → PPi + FAD | cytosol | 2.7.7.2 | SDIMI_RS04455 | -
rxn00300_c0: GTP 7,8-8,9-dihydrolase (diphosphate-forming) | 3 H2O + GTP → PPi + Formate + 3 H+ + 2,5-Diamino-6-(5'-phosphoribosylamino)-4-pyrimidineone | cytosol | 3.5.4.25 | - | -
rxn02475_c0: 2,5-Diamino-6-hydroxy-4-(5-phosphoribosylamino)-pyrimidine 2-aminohydrolase | H2O + H+ + 2,5-Diamino-6-(5'-phosphoribosylamino)-4-pyrimidineone → NH3 + 5-Amino-6--5-phosphoribosylaminouracil | cytosol | 3.5.4.26 | - | -
rxn02474_c0: 5-amino-6-(5-phosphoribitylamino)uracil:NADP+ 1'-oxidoreductase | NADPH + H+ + 5-Amino-6--5-phosphoribosylaminouracil → NADP + 5-Amino-6--5-phosphoribitylaminouracil | cytosol | 1.1.1.193 | - | -
rxn05039_c0: pyrimidine phosphatase | H2O + 5-Amino-6--5-phosphoribitylaminouracil → Phosphate + 4--1-D-Ribitylamino-5-aminouracil | cytosol | 3.1.3.-, 3.1.3.104 | - | -